Cardiolipin Biosynthesis CL(16:1(9Z)/16:1(9Z)/16:1(9Z)/18:2(9Z,12Z)) (SMP0083922, PW084940)

Organism: Caenorhabditis elegans
Category: Metabolic

Reactions and transport:
1. NADH + Dihydroxyacetone phosphate + Hydrogen Ion => NAD + Glycerol 3-phosphate; catalyst: Glycerol-3-phosphate dehydrogenase [NAD(+)], cytoplasmic (gpdh-2)
2. Palmitoleyl-CoA + Glycerol 3-phosphate => Coenzyme A + LPA(16:1(9Z)/0:0); catalyst: Probable glycerol-3-phosphate acyltransferase, mitochondrial (acl-6)
3. LPA(16:1(9Z)/0:0) + Palmitoleyl-CoA => Coenzyme A + PA(16:1(9Z)/16:1(9Z)); catalyst: Putative 1-acyl-sn-glycerol-3-phosphate acyltransferase acl-1 (acl-1)
4. Transport: PA(16:1(9Z)/16:1(9Z)) [Mitochondrial Outer Membrane] => PA(16:1(9Z)/16:1(9Z)) [Mitochondrial Inner Membrane]
5. Cytidine triphosphate + PA(16:1(9Z)/16:1(9Z)) => CDP-DG(16:1(9Z)/16:1(9Z)) + Pyrophosphate; catalyst: Phosphatidate cytidylyltransferase (cdgs-1); EC 2.7.7.41
6. CDP-DG(16:1(9Z)/16:1(9Z)) + Glycerol 3-phosphate => Cytidine monophosphate + PGP(16:1(9Z)/16:1(9Z)); catalyst: CDP-diacylglycerol--glycerol-3-phosphate 3-phosphatidyltransferase (pgs-1); EC 2.7.8.5
7. PGP(16:1(9Z)/16:1(9Z)) + Water => PG(16:1(9Z)/16:1(9Z)) + Phosphate; catalyst: Uncharacterized protein (F13D11.3)
8. PG(16:1(9Z)/16:1(9Z)) + CDP-DG(16:1(9Z)/18:2(9Z,12Z)) => Cytidine monophosphate + CL(16:1(9Z)/16:1(9Z)/16:1(9Z)/18:2(9Z,12Z)); catalyst: Probable cardiolipin synthase (CMP-forming) (crls-1)

Linked pathways:
Glycolysis via Dihydroxyacetone phosphate

Proteins:
Probable glycerol-3-phosphate dehydrogenase 2 (gpdh-2, P34517); Probable cardiolipin synthase (CMP-forming) (crls-1, O01916); Uncharacterized protein (F13D11.3, Q19388); CDP-diacylglycerol--glycerol-3-phosphate 3-phosphatidyltransferase (pgs-1, Q9BL79); Phosphatidate cytidylyltransferase (cdgs-1, P53439); Putative 1-acyl-sn-glycerol-3-phosphate acyltransferase acl-1 (acl-1, Q93841); Probable glycerol-3-phosphate acyltransferase, mitochondrial (acl-6, Q22949)

Metabolites:
CDP-DG(16:1(9Z)/16:1(9Z)); CDP-DG(16:1(9Z)/18:2(9Z,12Z)); CL(16:1(9Z)/16:1(9Z)/16:1(9Z)/18:2(9Z,12Z)); Coenzyme A; Cytidine monophosphate; Cytidine triphosphate; Dihydroxyacetone phosphate; Glycerol 3-phosphate; Hydrogen Ion; LPA(16:1(9Z)/0:0); NAD; NADH; PA(16:1(9Z)/16:1(9Z)); PG(16:1(9Z)/16:1(9Z)); PGP(16:1(9Z)/16:1(9Z)); Palmitoleyl-CoA; Phosphate; Pyrophosphate; Water

Summary:
Cardiolipin (CL) is an important component of the inner mitochondrial membrane where it constitutes about 20% of the total lipid composition. It is essential for the optimal function of numerous enzymes that are involved in mitochondrial energy metabolism (Wikipedia). Cardiolipin biosynthesis occurs mainly in the mitochondria, but there also exists an alternative synthesis route for CDP-diacylglycerol that takes place in the endoplasmic reticulum. This second route may supplement this pathway. All membrane-localized enzymes are coloured dark green in the image. First, dihydroxyacetone phosphate (or glycerone phosphate) from glycolysis is used by the cytosolic enzyme glycerol-3-phosphate dehydrogenase [NAD(+)] to synthesize sn-glycerol 3-phosphate. Second, the mitochondrial outer membrane enzyme glycerol-3-phosphate acyltransferase esterifies an acyl-group to the sn-1 position of sn-glycerol 3-phosphate to form 1-acyl-sn-glycerol 3-phosphate (lysophosphatidic acid or LPA). Third, the enzyme 1-acyl-sn-glycerol-3-phosphate acyltransferase converts LPA into phosphatidic acid (PA or 1,2-diacyl-sn-glycerol 3-phosphate) by esterifying an acyl-group to the sn-2 position of the glycerol backbone. PA is then transferred to the inner mitochondrial membrane to continue cardiolipin synthesis. Fourth, magnesium-dependent phosphatidate cytidylyltransferase catalyzes the conversion of PA into CDP-diacylglycerol. Fifth, CDP-diacylglycerol--glycerol-3-phosphate 3-phosphatidyltransferase synthesizes phosphatidylglycerophosphate (PGP). Sixth, phosphatidylglycerophosphatase and protein-tyrosine phosphatase dephosphorylates PGP to form phosphatidylglycerol (PG). Last, cardiolipin synthase catalyzes the synthesis of cardiolipin by transferring a phosphatidyl group from a second CDP-diacylglycerol to PG.